# De Novo Triacylglycerol Biosynthesis TG(18:0/22:5(4Z,7Z,10Z,13Z,16Z)/22:6(4Z,7Z,10Z,13Z,16Z,19Z)) (SMP0074836, PW075852)

Organism: Bos taurus
Category: Metabolite Pathway / Metabolic
Propagated by homology from SMP0018718

## Summary
A triglyceride (TG, triacylglycerol, TAG, or triacylglyceride) is an ester derived from glycerol and three fatty acids. Triglycerides are the main constituents of body fat in humans and other animals, as well as vegetable fat. They are also present in the blood to enable the bidirectional transference of adipose fat and blood glucose from the liver, and are a major component of human skin oils (Wikipedia). De novo biosynthesis of triglycerides is also known as the phosphatidic acid pathway, and it is mainly associated with the liver and adipose tissue. All membrane-localized enzymes are coloured dark green in the image. First, dihydroxyacetone phosphate (or glycerone phosphate) from glycolysis is used by the cytosolic enzyme glycerol-3-phosphate dehydrogenase [NAD(+)] to synthesize sn-glycerol 3-phosphate. Second, the mitochondrial outer membrane enzyme glycerol-3-phosphate acyltransferase esterifies an acyl-group to the sn-1 position of sn-glycerol 3-phosphate to form 1-acyl-sn-glycerol 3-phosphate (lysophosphatidic acid or LPA). The next three steps are localized to the endoplasmic reticulum membrane. The enzyme 1-acyl-sn-glycerol-3-phosphate acyltransferase converts LPA into phosphatidic acid (1,2-diacyl-sn-glycerol 3-phosphate) by esterifying an acyl-group to the sn-2 position of the glycerol backbone. Next, magnesium-dependent phosphatidate phosphatase catalyzes the conversion of phosphatidic acid into diacylglycerol. Last, the enzyme diacylglycerol O-acyltransferase synthesizes triacylglycerol from diacylglycerol and a fatty acyl-CoA.

## Proteins
Glycerol-3-phosphate dehydrogenase [NAD(+)], cytoplasmic (GPD1, Q5EA88); Dihydroxyacetone phosphate acyltransferase (GNPAT, A4IF87); Lipin 1 (LPIN1, E1BPE8); Diacylglycerol O-acyltransferase 1 (DGAT1, Q8MK44); 1-acyl-sn-glycerol-3-phosphate acyltransferase alpha (AGPAT1, Q95JH2)

## Metabolites
Coenzyme A; DG(18:0/22:5(4Z,7Z,10Z,13Z,16Z)/0:0); Dihydroxyacetone phosphate; Docosahexaenoyl-CoA; Glycerol 3-phosphate; Hydrogen Ion; LPA(18:0/0:0); NAD; NADH; Osbondoyl-CoA; PA(18:0/22:5(4Z,7Z,10Z,13Z,16Z)); Phosphate; Stearoyl-CoA; TG(18:0/22:5(4Z,7Z,10Z,13Z,16Z)/22:6(4Z,7Z,10Z,13Z,16Z,19Z)); Water

## Reactions and transport
1. NADH + Dihydroxyacetone phosphate + Hydrogen Ion => NAD + Glycerol 3-phosphate; catalysed by Glycerol-3-phosphate dehydrogenase [NAD(+)], cytoplasmic (GPD1)
2. Stearoyl-CoA + Glycerol 3-phosphate => Coenzyme A + LPA(18:0/0:0); catalysed by Dihydroxyacetone phosphate acyltransferase (GNPAT)
3. Transport: LPA(18:0/0:0) [Mitochondrial Outer Membrane] => LPA(18:0/0:0) [Endoplasmic Reticulum Membrane]
4. Osbondoyl-CoA + LPA(18:0/0:0) => Coenzyme A + PA(18:0/22:5(4Z,7Z,10Z,13Z,16Z)); catalysed by 1-acyl-sn-glycerol-3-phosphate acyltransferase alpha (AGPAT1)
5. Water + PA(18:0/22:5(4Z,7Z,10Z,13Z,16Z)) => Phosphate + DG(18:0/22:5(4Z,7Z,10Z,13Z,16Z)/0:0); catalysed by Lipin 1 (LPIN1)
6. Docosahexaenoyl-CoA + DG(18:0/22:5(4Z,7Z,10Z,13Z,16Z)/0:0) => Coenzyme A + TG(18:0/22:5(4Z,7Z,10Z,13Z,16Z)/22:6(4Z,7Z,10Z,13Z,16Z,19Z)); catalysed by Diacylglycerol O-acyltransferase 1 (DGAT1)

## Linked pathways
Glycolysis via Dihydroxyacetone phosphate

## References
PMID 8944226, PMID 16305752, PMID 11860120, PMID 19393038, PMID 11827942, PMID 12077321